yl_cyto_manipulated (erik40021/Modeling_iGEM): Nitrogen Metabolism
Organism: an organism or community that the file does not name
3 reactions.

1. nitrilase (NTRLASE), EC 3.5.5.1
   2 H2O + Indole 3 acetonitrile -> Indole 3 acetate + Ammonium  (cytoplasm)

2. urea carboxylase (UREASE), EC 6.3.4.6
   ATP + Bicarbonate + Urea <-> H + Phosphate + ADP + Allophanate  (cytoplasm)

3. allophanate hydrolase (ALPHNH), EC 3.5.1.54
   H2O + 3 H + Allophanate -> 2 CO2 + 2 Ammonium  (cytoplasm)